One subsystem of model_project_jg_please_work (BioSystemsUM/biomeneco), a genome-scale metabolic model of an organism or community that the file does not name: 15 reactions and 19 genes.

reaction | equation | compartment | EC | gene rule | PMID
UDP-N-acetyl-alpha-D-glucosamine + H2O <=> N-Acetyl-D-mannosamine + UDP | UDP-N-acetyl-alpha-D-glucosamine + H2O ⇌ UDP + N-Acetyl-D-mannosamine + H+ | inlasmic | 3.2.1.183, 5.1.3.14 | WP_010873854.1 | -
dTDP-L-rhamnose + NADP+ <=> dTDP-4-dehydro-beta-L-rhamnose + NADPH + H+ | NADP+ + dTDP-L-rhamnose ⇌ dTDP-4-dehydro-beta-L-rhamnose + NADPH + H+ | inlasmic | 1.1.1.133 | WP_014407064.1 | -
dTDP-4-oxo-6-deoxy-D-glucose <=> dTDP-4-dehydro-beta-L-rhamnose | dTDP-4-oxo-6-deoxy-D-glucose ⇌ dTDP-4-dehydro-beta-L-rhamnose | inlasmic | 5.1.3.13 | WP_010871533.1 or WP_010873214.1 | -
GDP-mannose => GDP-4-dehydro-6-deoxy-D-mannose + H2O | GDP-mannose → GDP-4-dehydro-6-deoxy-D-mannose + H2O | inlasmic | 4.2.1.47 | WP_010871213.1 or WP_010871554.1 | -
GDP-L-fucose + NADP+ <=> GDP-4-dehydro-6-deoxy-D-mannose + NADPH + H+ | NADP+ + GDP-L-fucose ⇌ NADPH + GDP-4-dehydro-6-deoxy-D-mannose + H+ | inlasmic | 1.1.1.271 | WP_010871212.1 | -
GDP-4-amino-4,6-dideoxy-alpha-D-mannose + 2-Oxoglutarate <=> GDP-4-dehydro-6-deoxy-D-mannose + L-Glutamate | GDP-4-amino-4,6-dideoxy-alpha-D-mannose + 2-Oxoglutarate ⇌ GDP-4-dehydro-6-deoxy-D-mannose + L-Glutamate + H+ | inlasmic | 2.6.1.102 | WP_010871539.1 or WP_010872675.1 | -
UDP-2-acetamido-2-deoxy-alpha-D-ribo-hex-3-uluronate + L-Glutamate <=> UDP-2-acetamido-3-amino-2,3-dideoxy-alpha-D-glucuronate + 2-Oxoglutarate | L-Glutamate + UDP-2-acetamido-2-deoxy-alpha-D-ribo-hex-3-uluronate ⇌ UDP-2-acetamido-3-amino-2,3-dideoxy-alpha-D-glucuronate + 2-Oxoglutarate + H+ | inlasmic | 2.6.1.98 | WP_010874267.1 | -
UDP-N-acetyl-alpha-D-glucosamine <=> UDP-N-acetyl-D-mannosamine | UDP-N-acetyl-alpha-D-glucosamine ⇌ UDP-N-acetyl-D-mannosamine | inlasmic | 5.1.3.14 | WP_010873854.1 | -
D-Mannose 6-phosphate <=> D-Mannose 1-phosphate | D-Mannose 6-phosphate ⇌ D-Mannose 1-phosphate | inlasmic | 5.4.2.8 | WP_010874179.1 | -
dTTP + D-Glucose 1-phosphate <=> Diphosphate + dTDP-glucose | dTTP + D-Glucose 1-phosphate + H+ ⇌ Diphosphate + dTDP-glucose | inlasmic | 2.7.7.24 | WP_014407137.1 | -
dTDP-glucose => dTDP-4-oxo-6-deoxy-D-glucose + H2O | dTDP-glucose → dTDP-4-oxo-6-deoxy-D-glucose + H2O | inlasmic | 4.2.1.46 | WP_010871541.1 or WP_010873746.1 | -
CTP + D-Glucose 1-phosphate <=> Diphosphate + CDP-glucose | CTP + D-Glucose 1-phosphate + H+ ⇌ Diphosphate + CDP-glucose | inlasmic | 2.7.7.33 | WP_010871531.1 | -
H2O + 2 NAD+ + UDP-glucose <=> 2 NADH + 3 H+ + UDP-glucuronate | 2 NAD+ + H2O + UDP-glucose ⇌ UDP-glucuronate + 2 NADH + 3 H+ | inlasmic | 1.1.1.22 | WP_010871479.1 | -
UDP-glucose <=> UDP-alpha-D-galactose | UDP-glucose ⇌ UDP-alpha-D-galactose | inlasmic | 5.1.3.2 | WP_010871549.1 or WP_010872578.1 or WP_010871561.1 | -
UDP-N-acetyl-alpha-D-glucosamine <=> UDP-N-acetyl-D-galactosamine | UDP-N-acetyl-alpha-D-glucosamine ⇌ UDP-N-acetyl-D-galactosamine | inlasmic | 5.1.3.2, 5.1.3.7 | WP_010871549.1 or WP_010872578.1 or WP_010871561.1 | -

Subsystem: O-Antigen nucleotide sugar biosynthesis